One subsystem of Path2Models BMID000000142411, a genome-scale metabolic model of Listeria monocytogenes serotype 1/2a (strain 10403S): 17 reactions and 12 genes.
The model assigns no subsystems; reactions are grouped by the KEGG pathway of their KEGG reaction, so a group may be only a fragment of its pathway. Arrows are two-way because the pipeline did not curate directions.

reaction | equation | compartment | EC | gene rule | PMID
L-aspartate:oxygen oxidoreductase | H(+) + hydrogen peroxide + Iminoaspartate <-> dioxygen + L-aspartate(1-) | intracellular | 1.4.3.16 | LMRG_01172 | -
L-aspartate:NADP+ oxidoreductase (deaminating) | H(+) + H(+) + Iminoaspartate + NADPH <-> L-aspartate(1-) + NADP(+) | intracellular | 1.4.1.21 | LMRG_01172 | -
L-aspartate:NAD+ oxidoreductase (deaminating) | H(+) + H(+) + NADH(2-) + Iminoaspartate <-> L-aspartate(1-) + NAD(+) | intracellular | 1.4.1.21 | LMRG_01172 | -
deamido-NAD+:ammonia ligase (AMP-forming) | H(+) + diphosphate(3-) + AMP + NAD(+) <-> NH4(+) + ATP + deamido-NAD(2-) | intracellular | 6.3.1.5, 6.3.5.1 | LMRG_00555 | -
ATP:nicotinamide-nucleotide adenylyltransferase | H(+) + nicotinate beta-D-ribonucleotide + ATP <-> diphosphate(3-) + deamido-NAD(2-) | intracellular | 2.7.7.1, 2.7.7.18 | LMRG_00941 | -
Deamido-NAD+:L-glutamine amido-ligase (AMP-forming) | H2O + ATP + deamido-NAD(2-) + L-glutamine zwitterion <-> H(+) + diphosphate(3-) + AMP + NAD(+) + L-glutamate | intracellular | 6.3.1.5, 6.3.5.1 | LMRG_00555 | -
ATP:nicotinamide-nucleotide adenylyltransferase | H(+) + ATP + beta-nicotinamide D-ribonucleotide <-> diphosphate(3-) + NAD(+) | intracellular | 2.7.7.1, 2.7.7.18 | LMRG_00941 | -
ATP:NAD+ 2'-phosphotransferase | H(+) + NADP(+) + ADP <-> ATP + NAD(+) | intracellular | 2.7.1.23 | LMRG_01381 or LMRG_02067 | -
NADPH:NAD+ oxidoreductase | NADPH + NAD(+) <-> NADH(2-) + NADP(+) | intracellular | 1.6.1.1, 1.6.1.2 | LMRG_01381 or LMRG_02067 | -
Nicotinate-nucleotide:pyrophosphate phosphoribosyltransferase (carboxylating) | 2 H(+) + 5-phosphoribosyl diphosphate + quinolinate(2-) <-> diphosphate(3-) + CO(2) + nicotinate beta-D-ribonucleotide | intracellular | 2.4.2.19 | LMRG_01173 | -
Nicotinate D-ribonucleotide phosphohydrolase | nicotinate beta-D-ribonucleotide + H2O <-> beta-D-ribosylnicotinate + phosphate | intracellular | 3.1.3.5 | LMRG_02379 | -
Nicotinate D-ribonucleoside:orthophosphate ribosyltransferase | H(+) + nicotinate + alpha-D-ribose 1-phosphate(2-) <-> beta-D-ribosylnicotinate + phosphate | intracellular | 2.4.2.1 | LMRG_01003 or LMRG_01100 | -
Nicotinate D-ribonucleotide:diphosphate phosphoribosyltransferase | H(+) + nicotinate + 5-phosphoribosyl diphosphate <-> diphosphate(3-) + nicotinate beta-D-ribonucleotide | intracellular | 2.4.2.11 | LMRG_00554 | -
Nicotinamide amidohydrolase | H2O + nicotinamide <-> NH4(+) + nicotinate | intracellular | 3.5.1.19 | LMRG_02697 | -
glycerone phosphate:iminosuccinate alkyltransferase (cyclizing) | Iminoaspartate + glycerone phosphate <-> 2 H2O + quinolinate(2-) + phosphate | intracellular | 2.5.1.72 | LMRG_01174 | -
Nicotinamide ribonucleotide phosphohydrolase | H2O + beta-nicotinamide D-ribonucleotide <-> beta-nicotinamide D-riboside + phosphate | intracellular | 3.1.3.5 | LMRG_02379 | -
N-Ribosylnicotinamide:orthophosphate ribosyltransferase | H(+) + nicotinamide + alpha-D-ribose 1-phosphate(2-) <-> beta-nicotinamide D-riboside + phosphate | intracellular | 2.4.2.1 | LMRG_01003 or LMRG_01100 | -

Subsystem: Nicotinate and nicotinamide metabolism